Cardiolipin Biosynthesis CL(14:0/i-15:0/i-19:0/a-25:0) (SMP0277925)

Organism: Mus musculus
Category: Metabolite Pathway / Metabolic

Description
Cardiolipin (CL) is an important component of the inner mitochondrial membrane where it constitutes about 20% of the total lipid composition. It is essential for the optimal function of numerous enzymes that are involved in mitochondrial energy metabolism (Wikipedia). Cardiolipin biosynthesis occurs mainly in the mitochondria, but there also exists an alternative synthesis route for CDP-diacylglycerol that takes place in the endoplasmic reticulum. This second route may supplement this pathway. All membrane-localized enzymes are coloured dark green in the image. First, dihydroxyacetone phosphate (or glycerone phosphate) from glycolysis is used by the cytosolic enzyme glycerol-3-phosphate dehydrogenase [NAD(+)] to synthesize sn-glycerol 3-phosphate. Second, the mitochondrial outer membrane enzyme glycerol-3-phosphate acyltransferase esterifies an acyl-group to the sn-1 position of sn-glycerol 3-phosphate to form 1-acyl-sn-glycerol 3-phosphate (lysophosphatidic acid or LPA). Third, the enzyme 1-acyl-sn-glycerol-3-phosphate acyltransferase converts LPA into phosphatidic acid (PA or 1,2-diacyl-sn-glycerol 3-phosphate) by esterifying an acyl-group to the sn-2 position of the glycerol backbone. PA is then transferred to the inner mitochondrial membrane to continue cardiolipin synthesis. Fourth, magnesium-dependent phosphatidate cytidylyltransferase catalyzes the conversion of PA into CDP-diacylglycerol. Fifth, CDP-diacylglycerol--glycerol-3-phosphate 3-phosphatidyltransferase synthesizes phosphatidylglycerophosphate (PGP). Sixth, phosphatidylglycerophosphatase and protein-tyrosine phosphatase dephosphorylates PGP to form phosphatidylglycerol (PG). Last, cardiolipin synthase catalyzes the synthesis of cardiolipin by transferring a phosphatidyl group from a second CDP-diacylglycerol to PG. It requires a divalent metal cation cofactor.

Proteins
Glycerol-3-phosphate dehydrogenase [NAD(+)], cytoplasmic (Gpd1, P13707); Glycerol-3-phosphate dehydrogenase [NAD(+)], cytoplasmic (Gpd1, Q5DTS5); 1-Acyl-sn-glycerol-3-phosphate acyltransferase epsilon (Agpat5, Q9D1E8); 1-acyl-sn-glycerol-3-phosphate acyltransferase epsilon (Agpat5, Q8CGN6); Phosphatidate cytidylyltransferase 2 (Cds2, Q99L43); Phosphatidate cytidylyltransferase 2 (Cds2, Q6NSU1); CDP-diacylglycerol--glycerol-3-phosphate 3-phosphatidyltransferase, mitochondrial (Pgs1, Q8BHF7); CDP-diacylglycerol--glycerol-3-phosphate 3-phosphatidyltransferase, mitochondrial (Pgs1, Q8R4R7); Phosphatidylglycerophosphatase and protein-tyrosine phosphatase 1 (Ptpmt1, Q66GT5); Phosphatidylglycerophosphatase and protein-tyrosine phosphatase 1 (Ptpmt1, Q9D622); Glycerol-3-phosphate acyltransferase; Cardiolipin synthase

Genes in the diagram
Gpam, Crls1

Metabolites
CDP-DG(i-19:0/a-25:0); Coenzyme A; Cytidine monophosphate; Cytidine triphosphate; Dihydroxyacetone phosphate; Glycerol 3-phosphate; Hydrogen Ion; Isopentadecanoyl-CoA; LysoPA(14:0/0:0); NAD; NADH; PA(14:0/i-15:0); PG(16:0/16:0); Phosphate; Pyrophosphate; Tetradecanoyl-CoA ; Water

Reactions among these elements
1. Dihydroxyacetone phosphate + NADH => Glycerol 3-phosphate + NAD; enzyme: Glycerol-3-phosphate dehydrogenase [NAD(+)], cytoplasmic (Gpd1)
2. Tetradecanoyl-CoA  + Glycerol 3-phosphate => Coenzyme A + LysoPA(14:0/0:0); enzyme: Glycerol-3-phosphate acyltransferase (Gpam), glycerol-3-phosphate acyltransferase

References
PMID 3027100, PMID 3755721, PMID 3015943, PMID 1721057, PMID 16682971, PMID 16141072